One subsystem of Lactobacillus acetotolerans strain UBA4829 (Tjmoutinho/Lactobacillus), a genome-scale metabolic model of Lactobacillus acetotolerans: 3 reactions and 2 genes.
The model file names no subsystems; reactions are grouped by the subsystem or pathway that their identifiers have in BiGG, VMH, KEGG or MetaCyc, so a group may be only a fragment of its pathway.

- NAD + trans-3-Chloro-2-propene-1-ol <-> NADH + H+ + 3-Chloroallyl aldehyde in the cytosol. trans-3-Chloro-2-propene-1-ol:NAD+ oxidoreductase (EC 1.1.1.1), encoded by 1600_._19_._peg_._65.
- NAD + cis-3-Chloro-2-propene-1-ol <-> NADH + H+ + cis-3-Chloroallyl aldehyde in the cytosol. cis-3-Chloro-2-propene-1-ol:NAD+ oxidoreductase (EC 1.1.1.1), encoded by 1600_._19_._peg_._65.
- H2O + Dichloromethane <-> Formaldehyde + 2 H+ + 2 Cl- in the cytosol. dichloromethane chloride-lyase (adding H2O; chloride-hydrolysing; formaldehyde-forming) (EC 4.5.1.3), encoded by 1600_._19_._peg_._877.

Genes: 1600_._19_._peg_._65, 1600_._19_._peg_._877

Subsystem: Chloroalkane and chloroalkene degradation